# Cardiolipin Biosynthesis CL(10:0/15:0/22:0/23:1(11Z)) (PW004880)

Organism: Saccharomyces cerevisiae S288C
Source: YMDB

## Reactions of these enzymes among the pathway's metabolites
1. PA(10:0/15:0) + Hydrogen Ion + Cytidine triphosphate => Pyrophosphate + CDP-DG(10:0/15:0); enzyme: Phosphatidate cytidylyltransferase (CDS1), Phosphatidate cytidylyltransferase, mitochondrial (TAM41)
2. CDP-DG(10:0/15:0) + Glycerol 3-phosphate => PGP(16:0/16:0) + Hydrogen Ion + Cytidine monophosphate; enzyme: CDP-diacylglycerol--glycerol-3-phosphate 3-phosphatidyltransferase (PGS1)
3. PGP(16:0/16:0) + water => phosphate + PG(16:0/16:0); enzyme: Phosphatidylglycerophosphatase GEP4, mitochondrial (GEP4)
4. PG(16:0/16:0) + CDP-DG(22:0/23:1(11Z)) => Cytidine monophosphate + Hydrogen Ion + CL(10:0/15:0/22:0/23:1(11Z)); enzyme: Cardiolipin synthase (CRD1)
5. CL(10:0/15:0/22:0/23:1(11Z)) => 1-MLCL(0:0/10:0/15:0/22:0); enzyme: Cld1p (N1P9W4)
6. 2-MLCL(10:0/15:0/22:0/0:0) => CL(10:0/15:0/22:0/23:1(11Z)); enzyme: Taz1p (N1NWI7)

## Proteins
Probable 1-acyl-sn-glycerol-3-phosphate acyltransferase (SLC1, YDL052C, P33333); Glycerol-3-phosphate O-acyltransferase 1 (GPT1, YBL011W, P32784); Glycerol-3-phosphate O-acyltransferase 2 (GPT2, YKR067W, P36148); Lysophospholipid acyltransferase (ALE1, YOR175C, Q08548); CDP-diacylglycerol--glycerol-3-phosphate 3-phosphatidyltransferase (PGS1, YCL004W, P25578); Phosphatidate cytidylyltransferase (CDS1, YBR029C, P38221); Cardiolipin synthase (CRD1, YDL142C, Q07560); Lipase 5 (TGL5, YOR081C, Q12043); Lipase 4 (TGL4, YKR089C, P36165); Phosphatidylglycerophosphatase GEP4, mitochondrial (GEP4, YHR100C, P38812); Taz1p (N1NWI7); Cld1p (N1P9W4); Mitochondrial distribution and morphology protein 35 (MDM35, YKL053C-A, O60200); Mitochondrial distribution and morphology protein 10 (MDM10, YAL010C, P18409); Maintenance of mitochondrial morphology protein 1 (MMM1, YLL006W, P41800); Mitochondrial distribution and morphology protein 34 (MDM34, YGL219C, P53083); Phosphatidate cytidylyltransferase, mitochondrial (TAM41, YGR046W, P53230); Protein UPS1, mitochondrial (UPS1, YLR193C, Q05776); Lysophosphatidic acid:oleoyl-CoA acyltransferase 1 (LOA1, YPR139C, Q06508); Mitochondrial distribution and morphology protein 12 (MDM12, YOL009C, Q92328)

## Metabolites
Coenzyme A; Glycerol 3-phosphate; Pyrophosphate; LPA(16:0/0:0); Cytidine triphosphate; Palmityl-CoA; Dihydroxyacetone phosphate; Cytidine monophosphate; NADPH; NADP; hexadec-2-enoyl-CoA; palmitoyl-CoA; hydron; water; phosphate; PA(16:0/16:1(9Z)); CL(10:0/15:0/22:0/23:1(11Z)); 1-MLCL(0:0/10:0/15:0/22:0); 2-MLCL(10:0/15:0/22:0/0:0); CDP-DG(10:0/15:0); CDP-DG(22:0/23:1(11Z)); PA(10:0/15:0); PGP(16:0/16:0); PG(16:0/16:0); Glycerone phosphate